One subsystem of 1354.41 (emmamglass/PATHGENN), a genome-scale metabolic model of Enterococcus hirae: 13 reactions and 18 genes.
The model file names no subsystems; reactions are grouped by the subsystem or pathway that their identifiers have in BiGG, VMH, KEGG or MetaCyc, so a group may be only a fragment of its pathway.
Gene identifiers with a prefix, such as ebv:F0358_10425, appear to be sequence matches in KEGG and can belong to other species.

- Glycerate + NADP <=> Hydroxypyruvate + NADPH + H+ in the cytosol. D-Glycerate Dehydrogenase (EC 1.1.1.79, 1.1.1.81), encoded by ebv:F0358_10425.
- NAD + Glycerate <=> NADH + H+ + Hydroxypyruvate in the cytosol. D-Glycerate Dehydrogenase (EC 1.1.1.26, 1.1.1.29, 1.1.1.81), encoded by ebv:F0358_10425.
- Ectoine + H2O <=> (2S)-2-acetamido-4-aminobutanoate in the cytosol. R09800 (EC 3.5.4.44), encoded by ble:BleG1_4014.
- phosphoserine + H2O => L-Serine + Phosphate in the cytosol. L-O-Phosphoserine phosphohydrolase (EC 3.1.3.3), encoded by tli:Tlie_0817 or pcat:Pcatena_05720 or obj:EIO64_02585 or tam:Theam_1342.
- L-Serine => NH3 + Pyruvate in the cytosol. L-Serine Ammonia-Lyase (EC 4.2.1.13, 4.3.1.17, 4.3.1.19), encoded by ehr:EHR_02840 or ehr:EHR_02845.
- L-Serine + Tetrahydrofolate <=> H2O + Glycine + 5-10-Methylenetetrahydrofolate in the cytosol. 5,10-Methylenetetrahydrofolate:glycine hydroxymethyltransferase (EC 2.1.2.1), encoded by ehr:EHR_01970.
- Acetyl-CoA + Glycine <=> L-2-Amino-acetoacetate + CoA in the cytosol. Acetyl-Coa:Glycine C-Acetyltransferase (EC 2.3.1.29), encoded by ehr:EHR_12255.
- L-Threonine + NAD <=> NADH + H+ + L-2-Amino-acetoacetate in the cytosol. L-Threonine:NAD+ oxidoreductase (EC 1.1.1.103), encoded by fek:C1H87_02770.
- NAD + 3-Phosphoglycerate <=> 3-Phosphonooxypyruvate + NADH + H+ in the cytosol. Phosphoglycerate Dehydrogenase (EC 1.1.1.95), encoded by ehr:EHR_13915.
- ATP + L-Aspartate <=> 4-Phospho-L-aspartate + ADP in the cytosol. Aspartate Kinase (EC 2.7.2.4), encoded by ehr:EHR_03080.
- NADPH + H+ + 4-Phospho-L-aspartate <=> L-Aspartate4-semialdehyde + NADP + Phosphate in the cytosol. Aspartate-Semialdehyde Dehydrogenase (EC 1.2.1.11), encoded by kci:CKCE_0405 or ehr:EHR_03085.
- Creatine + H2O => Urea + Sarcosine in the cytosol. Creatine amidinohydrolase (EC 3.5.3.3), encoded by mamo:A6B35_32655 or pgd:Gal_00468.
- Dihydrolipolprotein + NAD <=> Lipoylprotein + NADH + H+ in the cytosol. dihydrolipoylprotein:NAD+ oxidoreductase (EC 1.8.1.4), encoded by ehr:EHR_12850.

Subsystem: Glycine, serine and threonine metabolism